# Homologous recombination - Sphingobium sp. CAP-1
KEGG pathway spca03440
Organism: Sphingobium sp. CAP-1 (Prokaryotes > Bacteria > Alphaproteobacteria > Sphingobium)
The steps and any description are KEGG's general ones. This genome's genes are matched to them by orthology.
Only part of this genome's gene assignments is listed here.
Class: Genetic Information Processing > Replication and repair

Homologous recombination (HR) is essential for the accurate repair of DNA double-strand breaks (DSBs), potentially lethal lesions. HR takes place in the late S-G2 phase of the cell cycle and involves the generation of a single-stranded region of DNA, followed by strand invasion, formation of a Holliday junction, DNA synthesis using the intact strand as a template, branch migration and resolution. It is investigated that RecA/Rad51 family proteins play a central role. The breast cancer susceptibility protein Brca2 and the RecQ helicase BLM (Bloom syndrome mutated) are tumor suppressors that maintain genome integrity, at least in part, through HR.

Genes
- pnp (GL174_06995): polyribonucleotide nucleotidyltransferase [K00962; EC 2.7.7.8]
- ruvC (GL174_00675): crossover junction endodeoxyribonuclease RuvC [K01159; EC 3.1.21.10]
- polA (GL174_08760): DNA polymerase I [K02335; EC 2.7.7.7]
- dnaE (GL174_05430): DNA polymerase III subunit alpha [K02337; EC 2.7.7.7]
- dnaQ (GL174_11980): DNA polymerase III subunit epsilon [K02342; EC 2.7.7.7]
- ruvA (GL174_11140): Holliday junction branch migration protein RuvA [K03550]
- ruvB (GL174_11135): holliday junction DNA helicase RuvB [K03551; EC 5.6.2.4]
- recA (GL174_10145): recombination protein RecA [K03553]
- recO (GL174_16530): DNA repair protein RecO (recombination protein O) [K03584]
- recF (GL174_10070): DNA replication and repair protein RecF [K03629]
- recN (GL174_06980): DNA repair protein RecN (Recombination protein N) [K03631]
- recQ (GL174_09250): ATP-dependent DNA helicase RecQ [K03654; EC 5.6.2.4]
- recG (GL174_17655): ATP-dependent DNA helicase RecG [K03655; EC 5.6.2.4]
- GL174_17085: AAA family ATPase [K03657; EC 5.6.2.4]
- recJ (GL174_10125): single-stranded-DNA-specific exonuclease [K07462; EC 3.1.-.-]
- addA (GL174_04975): ATP-dependent helicase/nuclease subunit A [K16898; EC 5.6.2.4, 3.1.-.-]
- addB (GL174_04970): ATP-dependent helicase/nuclease subunit B [K16899; EC 5.6.2.4, 3.1.-.-]
